Model Exported from COBRA Toolbox (hongzhonglu/yeast_GEM_multi_omics_analysis): Folate biosynthesis
Organism: Saccharomyces cerevisiae S288C
13 reactions and 10 genes.

- chorismate + L-glutamine → 4-amino-4-deoxychorismate + L-glutamate in the cytoplasm. 4-amino-4-deoxychorismate synthase, encoded by ABZ1.
- 4-amino-4-deoxychorismate → 4-aminobenzoate + H+ + pyruvate in the cytoplasm. 4-aminobenzoate synthase, encoded by ABZ2.
- 7,8-dihydropteroate + ATP + L-glutamate → ADP + dihydrofolic acid + H+ + phosphate in the cytoplasm. dihydrofolate synthase, encoded by FOL3. MetaNetX ID curated (PR #220)
- dihydrofolic acid + H+ + NADPH → NADP(+) + THF in the cytoplasm. dihydrofolate reductase, encoded by DFR1.
- ATP + L-glutamate + THF ⇌ 5,6,7,8-tetrahydrofolyl-L-glutamic acid + ADP + H+ + phosphate in the cytoplasm. tetrahydrofolate:L-glutamate gamma-ligase (ADP-forming), encoded by RMA1 or MET7. MetaNetX ID curated (PR #220)
- 7,8-dihydroneopterin → 2-amino-6-(hydroxymethyl)-7,8-dihydropteridin-4-ol + glycolaldehyde in the cytoplasm. dihydroneopterin aldolase, encoded by FOL1.
- 2-amino-6-(hydroxymethyl)-7,8-dihydropteridin-4-ol + ATP → (2-amino-4-hydroxy-7,8-dihydropteridin-6-yl)methyl trihydrogen diphosphate + AMP + H+ in the cytoplasm. 2-amino-4-hydroxy-6-hydroxymethyldihydropteridine diphosphokinase, encoded by FOL1.
- (2-amino-4-hydroxy-7,8-dihydropteridin-6-yl)methyl trihydrogen diphosphate + 4-aminobenzoate → 7,8-dihydropteroate + diphosphate in the cytoplasm. dihydropteroate synthase, encoded by FOL1. MetaNetX ID curated (PR #220)
- 2-amino-6-(hydroxymethyl)-7,8-dihydropteridin-4-ol + 4-aminobenzoate → 7,8-dihydropteroate + H2O in the cytoplasm. dihydropteroate synthase, encoded by FOL1. MetaNetX ID curated (PR #220)
- GTP + H2O → 7,8-dihydroneopterin 3'-triphosphate + formate + H+ in the cytoplasm. GTP cyclohydrolase I, encoded by FOL2.
- 7,8-dihydroneopterin 3'-triphosphate + 3 H2O → 7,8-dihydroneopterin + 2 H+ + 3 phosphate in the cytoplasm. alkaline phosphatase (dihydroneopterin), encoded by PHO8. MetaNetX ID curated (PR #220)
- 7,8-dihydroneopterin 3'-triphosphate + H2O → 7,8-dihydroneopterin 3'-phosphate + diphosphate + H+ in the cytoplasm. dihydroneopterin triphosphate pyrophosphatase, no gene assigned.
- 7,8-dihydroneopterin 3'-phosphate + H2O → 7,8-dihydroneopterin + phosphate in the cytoplasm. dihydroneopterin monophosphate dephosphorylase, encoded by GET3. MetaNetX ID curated (PR #220)

Genes: FOL1, ABZ1, ABZ2, PHO8, DFR1, FOL3, GET3, FOL2, RMA1, MET7